Model Exported from COBRA Toolbox (emilpaulitz/PCM): Glycolysis / Gluconeogenesis
Organism: an organism or community that the file does not name
23 reactions and 12 genes.

1. rxn00544 (R00755), EC 4.1.1.1
   ThPP, Thiamine pyrophosphate + Acetaldehyde + 0.447505 prot_standard -> 2-(alpha-Hydroxyethyl)thiamine diphosphate  (chloroplast)
   Note: Evidence and GPR from Uniprot or BRENDA

2. Pyr kinase (PyrK_h_EXP_1), EC 2.7.1.40
   Adenosine 5-diphosphate + Phosphoenolpyruvate + H+, proton + 0.00453322 prot_G00370 + 0.00471191 prot_G00958 -> Adenosine 5-triphosphate + Pyruvate  (chloroplast)
   Genes: ATSus_1_1G39000 and ATSus_1_3G32190

3. ATP:pyruvate,water phosphotransferase (R00199), EC 2.7.9.2
   H2O, water + Adenosine 5-triphosphate + Pyruvate + 0.447505 prot_standard -> Adenosine 5-monophosphate + Orthophosphate + Phosphoenolpyruvate + 2 H+, proton  (chloroplast)
   Note: Evidence and GPR from Uniprot or BRENDA

4. Pyr kinase (PyrK_h_EXP_2), EC 2.7.1.40
   Adenosine 5-diphosphate + Phosphoenolpyruvate + H+, proton + 0.00471191 prot_G00958 + 0.00459929 prot_G01349 -> Adenosine 5-triphosphate + Pyruvate  (chloroplast)
   Genes: ATSus_1_3G32190 and ATSus_1_5G51710

5. Acetate:CoA ligase (AMP-forming) (R00235), EC 6.2.1.1
   Acetate + Adenosine 5-triphosphate + Coenzyme A + 0.447505 prot_standard -> Adenosine 5-monophosphate + Diphosphate, Pyrophosphate + [FA0705] CoA 2:0 [Acetyl coenzyme A]  (chloroplast)

6. ATP:D-fructose-6-phosphate 1-phosphotransferase (R00756_EXP_1), EC 2.7.1.11
   Adenosine 5-triphosphate + H+, proton + D-Fructose 6-phosphate + 0.226403 prot_G00477 -> Adenosine 5-diphosphate + Fructose 1,6-bisphosphate  (chloroplast)
   Genes: ATSus_1_2G22100

7. ATP:D-fructose-6-phosphate 1-phosphotransferase (R00756_EXP_2), EC 2.7.1.11
   Adenosine 5-triphosphate + H+, proton + D-Fructose 6-phosphate + 0.226306 prot_G01508 -> Adenosine 5-diphosphate + Fructose 1,6-bisphosphate  (chloroplast)
   Genes: ATSus_1_5G60180

8. pyruvate:pyruvate acetaldehydetransferase (decarboxylating); (R00006), EC 2.2.1.6
   2 Pyruvate + H+, proton + 1.04377 prot_G00871 -> 2-Acetolactate + CO2, carbon dioxide  (chloroplast)
   Genes: ATSus_1_3G44540

9. 2-phospho-D-glycerate hydro-lyase (phosphoenolpyruvate-forming) (reversible) (R00658_REV), EC 4.2.1.11
   H2O, water + Phosphoenolpyruvate + 0.349452 prot_G00308 -> 2-Phosphoglycerate  (chloroplast)
   Genes: ATSus_1_1G65900

10. 2-phospho-D-glycerate hydro-lyase (phosphoenolpyruvate-forming) (R00658), EC 4.2.1.11
   2-Phosphoglycerate + 0.0517645 prot_G00308 -> H2O, water + Phosphoenolpyruvate  (chloroplast)
   Genes: ATSus_1_1G65900

11. acetaldehyde:NAD+ oxidoreductase (R00710), EC 1.2.1.3, 1.2.1.5
   H2O, water + Acetaldehyde + Nicotinamide adenine dinucleotide + 0.0696447 prot_Q8W033 -> Acetate + Nicotinamide adenine dinucleotide - reduced + 2 H+, proton  (chloroplast)
   Genes: At4g34240
   Note: Imported from aragem model, gpr from Uniprot

12. alpha-D-Glucose 1-phosphate 1,6-phosphomutase (R00959), EC 5.4.2.2
   2 H+, proton + Glucose 1-phosphate + 0.11664 prot_G01504 -> alpha-D-Glucose 6-phosphate  (chloroplast)
   Genes: ATSus_1_5G50630

13. alpha-D-Glucose 1-phosphate 1,6-phosphomutase (reversible) (R00959_REV), EC 5.4.2.2
   alpha-D-Glucose 6-phosphate + 0.0395638 prot_G01504 -> 2 H+, proton + Glucose 1-phosphate  (chloroplast)
   Genes: ATSus_1_5G50630

14. acetaldehyde:NADP+ oxidoreductase (R00711), EC 1.2.1.4, 1.2.1.5
   H2O, water + Nicotinamide adenine dinucleotide phosphate + Acetaldehyde + 0.447505 prot_standard -> Acetate + Nicotinamide adenine dinucleotide phosphate - reduced + 2 H+, proton  (chloroplast)
   Note: Imported from aragem model, gpr from Uniprot

15. D-glyceraldehyde 3-phosphate:NADP+ oxidoreductase (R01058), EC 1.2.1.9, 1.2.1.90
   H2O, water + Nicotinamide adenine dinucleotide phosphate + Glyceraldehyde 3-phosphate + 0.447505 prot_standard -> Nicotinamide adenine dinucleotide phosphate - reduced + 2 H+, proton + 3-Phosphoglycerate  (chloroplast)
   Note: Imported from aragem model, gpr from Uniprot

16. D-phosphoglycerate 2,3-phosphomutase (reversible) (R01518_REV_EXP_1), EC 5.4.2.11, 5.4.2.12
   3-Phosphoglycerate + 0.0163868 prot_G00107 -> 2-Phosphoglycerate  (chloroplast)
   Genes: ATSus_1_1G30610

17. D-phosphoglycerate 2,3-phosphomutase (R01518_EXP_1), EC 5.4.2.11, 5.4.2.12
   2-Phosphoglycerate + 0.00271406 prot_G00107 -> 3-Phosphoglycerate  (chloroplast)
   Genes: ATSus_1_1G30610

18. D-phosphoglycerate 2,3-phosphomutase (reversible) (R01518_REV_EXP_2), EC 5.4.2.11, 5.4.2.12
   3-Phosphoglycerate + 0.016358 prot_G00202 -> 2-Phosphoglycerate  (chloroplast)
   Genes: ATSus_1_1G69800

19. D-phosphoglycerate 2,3-phosphomutase (R01518_EXP_2), EC 5.4.2.11, 5.4.2.12
   2-Phosphoglycerate + 0.00270929 prot_G00202 -> 3-Phosphoglycerate  (chloroplast)
   Genes: ATSus_1_1G69800

20. D-glyceraldehyde-3-phosphate aldose-ketose-isomerase (R01015), EC 5.3.1.1
   Glyceraldehyde 3-phosphate + 0.00227585 prot_G00655 -> glycerone phosphate  (chloroplast)
   Genes: ATSus_1_2G20970

21. D-glyceraldehyde-3-phosphate aldose-ketose-isomerase (reversible) (R01015_REV), EC 5.3.1.1
   glycerone phosphate + 0.00710571 prot_G00655 -> Glyceraldehyde 3-phosphate  (chloroplast)
   Genes: ATSus_1_2G20970

22. D-glucose 1-epimerase (R01602), EC 5.1.3.3
   alpha-D-Glucose + 0.447505 prot_standard -> beta-D-Glucose  (chloroplast)
   Note: Evidence and GPR from Uniprot or BRENDA

23. D-glucose 1-epimerase (reversible) (R01602_REV), EC 5.1.3.3
   beta-D-Glucose + 0.447505 prot_standard -> alpha-D-Glucose  (chloroplast)
   Note: Evidence and GPR from Uniprot or BRENDA